SRR9275525.asm1 (Gibbons-Lab/2021_microbiome_course_data): Pentose phosphate pathway
Organism: an organism or community that the file does not name
14 reactions and 13 genes.
The model file names no subsystems; reactions are grouped by the subsystem or pathway that their identifiers have in BiGG, VMH, KEGG or MetaCyc, so a group may be only a fragment of its pathway.

reaction | equation | compartment | EC | gene rule | PMID
Sedoheptulose 1,7-bisphosphate D-glyceraldehyde-3-phosphate-lyase | Sedoheptulose 1,7-bisphosphate <=> Dihydroxyacetone phosphate + D-Erythrose 4-phosphate | cytosol | 4.1.2.13 | k141_29_23 | -
Transaldolase | Glyceraldehyde 3-phosphate + Sedoheptulose 7-phosphate <=> D-Erythrose 4-phosphate + D-Fructose 6-phosphate | cytosol | 2.2.1.2 | k141_32_58 | -
Transketolase | D-Erythrose 4-phosphate + D-Xylulose 5-phosphate <=> D-Fructose 6-phosphate + Glyceraldehyde 3-phosphate | cytosol | 2.2.1.1 | k141_32_59 | -
Transketolase | Alpha-D-Ribose 5-phosphate + D-Xylulose 5-phosphate <=> Glyceraldehyde 3-phosphate + Sedoheptulose 7-phosphate | cytosol | 2.2.1.1 | k141_32_59 | -
Glucose 6-phosphate dehydrogenase | D-Glucose 6-phosphate + NADP+ <=> 6-phospho-D-glucono-1,5-lactone + H+ + NADPH | cytosol | 1.1.1.363, 1.1.1.49 | k141_17_25 | -
6-phosphogluconolactonase | 6-phospho-D-glucono-1,5-lactone + H2O => 6-Phospho-D-gluconate + H+ | cytosol | 3.1.1.31 | k141_17_27 | -
6-phosphogluconate dehydratase | 6-Phospho-D-gluconate => 2-Dehydro-3-deoxy-D-gluconate 6-phosphate + H2O | cytosol | 4.2.1.12 | k141_17_134 or k141_8_26 | -
2-dehydro-3-deoxy-phosphogluconate aldolase | 2-Dehydro-3-deoxy-D-gluconate 6-phosphate => Glyceraldehyde 3-phosphate + Pyruvate | cytosol | 4.1.2.14, 4.1.2.55 | - | -
Phosphogluconate dehydrogenase | 6-Phospho-D-gluconate + NADP+ => CO2 + NADPH + D-Ribulose 5-phosphate | cytosol | 1.1.1.351, 1.1.1.44 | k141_14_113 or k141_17_28 | -
Ribulose 5-phosphate 3-epimerase | D-Ribulose 5-phosphate <=> D-Xylulose 5-phosphate | cytosol | 5.1.3.1 | k141_15_19 | -
Phosphoketolase (xylulose-5-phosphate utilizing) | Phosphate + D-Xylulose 5-phosphate => Acetyl phosphate + Glyceraldehyde 3-phosphate + H2O | cytosol | - | k141_15_130 | -
Ribose-5-phosphate isomerase | Alpha-D-Ribose 5-phosphate <=> D-Ribulose 5-phosphate | cytosol | 5.3.1.6 | k141_7_30 | -
Glucose 6 phosphate isomerase | D-Glucose 6-phosphate <=> Beta D glucose 6 phosphate | cytosol | 5.1.3.15, 5.3.1.9 | k141_14_149 | -
Beta-D-Glucose-6-phosphate NADP+ 1-oxoreductase | Beta D glucose 6 phosphate + NADP+ => 6-phospho-D-glucono-1,5-lactone + H+ + NADPH | cytosol | 1.1.1.363, 1.1.1.49 | k141_17_25 | -

Genes: k141_17_134, k141_8_26, k141_29_23, k141_17_25, k141_14_149, k141_14_113, k141_17_28, k141_17_27, k141_15_130, k141_15_19, k141_7_30, k141_32_58, k141_32_59